One subsystem of AGORA2 Clostridium botulinum F str Langeland, a genome-scale metabolic model of Clostridium botulinum F str Langeland, version 2.01: 4 reactions and 6 genes.

reaction | equation | compartment | EC | gene rule | PMID
Choline-TMA lyase | Choline → Acetaldehyde + trimethylamine | cytosol | 4.3.99.4 | - | -
NADPH protein-disulfide oxidoreductase | NADP+ + Protein dithiol ⇌ H+ + NADPH + Protein disulfide | cytosol | - | CLI_RS06840 | -
triphosphoribosyl-dephospho-CoA synthase | ATP + Dephospho-CoA + H+ ⇌ Adenine + 2-(5-triphosphoribosyl)-3-dephospho-CoA | cytosol | - | CLI_RS07615 or WP_003360558.1 or CLI_RS14025 or CLI_RS00865 | -
Peptide-methionine thioredoxin-disulfide S-oxidoreductase | H2O + Peptide-L-methionine + Oxidized thioredoxin ⇌ Peptide-L-methionine (R)-S-oxide + Reduced thioredoxin | cytosol | - | CLI_RS11405 | -

Genes: CLI_RS06840, CLI_RS07615, WP_003360558.1, CLI_RS14025, CLI_RS00865, CLI_RS11405

Subsystem: Others